Pathway: 2-Oxocarboxylic acid metabolism - Pseudozyma flocculosa
KEGG pathway pfp01210
Organism: Pseudozyma flocculosa (Eukaryotes > Fungi > Basidiomycetes > Ustilaginomycetes)
Derived from the reference map by orthology, which does not show that the pathway is active here.
Class: Pathway map

2-Oxocarboxylic acids, also called 2-oxo acids and alpha-keto acids, are the most elementary set of metabolites that includes pyruvate (2-oxopropanoate), 2-oxobutanoate, oxaloacetate (2-oxosuccinate) and 2-oxoglutarate. This diagram illustrates the architecture of chain extension and modification reaction modules for 2-oxocarboxylic acids. The chain extension module RM001 is a tricarboxylic pathway where acetyl-CoA derived carbon is used to extend the chain length by one. The chain modification modules RM002 (including RM032) and RM033, together with a reductive amination step (RC00006 or RC00036), generate basic and branched-chain amino acids, respectively. The modification module RM030 is used in the biosynthesis of glucosinolates, a class of plant secondary metabolites, for conversion to oxime followed by addition of thio-glucose moiety. Furthermore, the chain extension from 2-oxoadipate to 2-oxosuberate is followed by coenzyme B biosynthesis in methonogenic archaea.

Valine/isoleucine biosynthesis, pyruvate => valine / 2-oxobutanoate => isoleucine (module M00019, complete in this genome)
1) Pyruvate => (S)-2-Acetolactate. (S)-2-Acetolactate + CO2 <=> 2 Pyruvate (R00226, EC 2.2.1.6). Catalysed by acetolactate synthase I/II/III large subunit: PFL1_05627; acetolactate synthase I/III small subunit: PFL1_01790.
2) (S)-2-Acetolactate <=> 3-Hydroxy-3-methyl-2-oxobutanoic acid (R05071, EC 1.1.1.86). Catalysed by ketol-acid reductoisomerase: PFL1_04367.
3) 3-Hydroxy-3-methyl-2-oxobutanoic acid => (R)-2,3-Dihydroxy-3-methylbutanoate. (R)-2,3-Dihydroxy-3-methylbutanoate + NADP+ <=> 3-Hydroxy-3-methyl-2-oxobutanoic acid + NADPH + H+ (R04440, EC 1.1.1.86). Catalysed by ketol-acid reductoisomerase: PFL1_04367.
Alternative to steps 2-3: (S)-2-Acetolactate => (R)-2,3-Dihydroxy-3-methylbutanoate. (R)-2,3-Dihydroxy-3-methylbutanoate + NADP+ <=> (S)-2-Acetolactate + NADPH + H+ (R04439, EC 1.1.1.86). Catalysed by ketol-acid reductoisomerase: PFL1_04367.
4) (R)-2,3-Dihydroxy-3-methylbutanoate => 3-Methyl-2-oxobutanoic acid. (R)-2,3-Dihydroxy-3-methylbutanoate <=> 3-Methyl-2-oxobutanoic acid + H2O (R04441, EC 4.2.1.9). Catalysed by dihydroxy-acid dehydratase: PFL1_01291, PFL1_04514.
5) 3-Methyl-2-oxobutanoic acid <=> L-Valine. L-Valine + 2-Oxoglutarate <=> 3-Methyl-2-oxobutanoic acid + L-Glutamate (R01214, EC 2.6.1.42). Catalysed by branched-chain amino acid aminotransferase: PFL1_00337, PFL1_04004, PFL1_05171.
6) New starting compound: 2-Oxobutanoate => (S)-2-Aceto-2-hydroxybutanoate. Pyruvate + 2-Oxobutanoate <=> (S)-2-Aceto-2-hydroxybutanoate + CO2 (R08648, EC 2.2.1.6). Catalysed by acetolactate synthase I/II/III large subunit: PFL1_05627; acetolactate synthase I/III small subunit: PFL1_01790.
7) (S)-2-Aceto-2-hydroxybutanoate <=> (R)-3-Hydroxy-3-methyl-2-oxopentanoate (R05069, EC 1.1.1.86). Catalysed by ketol-acid reductoisomerase: PFL1_04367.
8) (R)-3-Hydroxy-3-methyl-2-oxopentanoate => (R)-2,3-Dihydroxy-3-methylpentanoate. (R)-2,3-Dihydroxy-3-methylpentanoate + NADP+ <=> (R)-3-Hydroxy-3-methyl-2-oxopentanoate + NADPH + H+ (R05068, EC 1.1.1.86). Catalysed by ketol-acid reductoisomerase: PFL1_04367.
9) (R)-2,3-Dihydroxy-3-methylpentanoate => (S)-3-Methyl-2-oxopentanoic acid. (R)-2,3-Dihydroxy-3-methylpentanoate <=> (S)-3-Methyl-2-oxopentanoic acid + H2O (R05070, EC 4.2.1.9). Catalysed by dihydroxy-acid dehydratase: PFL1_01291, PFL1_04514.
10) (S)-3-Methyl-2-oxopentanoic acid <=> L-Isoleucine. L-Isoleucine + 2-Oxoglutarate <=> (S)-3-Methyl-2-oxopentanoic acid + L-Glutamate (R02199, EC 2.6.1.42). Catalysed by branched-chain amino acid aminotransferase: PFL1_00337, PFL1_04004, PFL1_05171.

Citrate cycle, first carbon oxidation, oxaloacetate => 2-oxoglutarate (module M00010, complete in this genome)
1) Oxaloacetate + Acetyl-CoA => Citrate. Citrate + CoA <=> Acetyl-CoA + H2O + Oxaloacetate (R00351, EC 2.3.3.1). Catalysed by citrate synthase: PFL1_03713, PFL1_05068.
2) Citrate => Isocitrate. Citrate <=> cis-Aconitate + H2O (R01325, EC 4.2.1.3). Catalysed by aconitate hydratase: PFL1_01292. Then: Isocitrate <=> cis-Aconitate + H2O (R01900, EC 4.2.1.3). Catalysed by aconitate hydratase: PFL1_01292. Alternatively: Citrate <=> Isocitrate (R01324, EC 4.2.1.3). Catalysed by aconitate hydratase: PFL1_01292.
3) Isocitrate => 2-Oxoglutarate. Isocitrate + NADP+ <=> Oxalosuccinate + NADPH + H+ (R01899, EC 1.1.1.42). Catalysed by isocitrate dehydrogenase: PFL1_02063. Then: Oxalosuccinate <=> 2-Oxoglutarate + CO2 (R00268, EC 1.1.1.42). Catalysed by isocitrate dehydrogenase: PFL1_02063. Alternatively: Isocitrate + NADP+ <=> 2-Oxoglutarate + CO2 + NADPH + H+ (R00267, EC 1.1.1.42). Catalysed by isocitrate dehydrogenase: PFL1_02063. Alternatively: Isocitrate + NAD+ <=> 2-Oxoglutarate + CO2 + NADH + H+ (R00709, EC 1.1.1.41). Catalysed by isocitrate dehydrogenase (NAD+): PFL1_04228, PFL1_04229.

Ornithine biosynthesis, glutamate => ornithine (module M00028, complete in this genome)
1) L-Glutamate => N-Acetyl-L-glutamate. Acetyl-CoA + L-Glutamate <=> CoA + N-Acetyl-L-glutamate (R00259, EC 2.3.1.1). Catalysed by amino-acid N-acetyltransferase: PFL1_06879; glutamate N-acetyltransferase / amino-acid N-acetyltransferase: PFL1_03848.
2) N-Acetyl-L-glutamate => N-Acetyl-L-glutamate 5-phosphate. ATP + N-Acetyl-L-glutamate <=> ADP + N-Acetyl-L-glutamate 5-phosphate (R02649, EC 2.7.2.8). Catalysed by N-acetyl-gamma-glutamyl-phosphate reductase / acetylglutamate kinase: PFL1_04956.
3) N-Acetyl-L-glutamate 5-phosphate => N-Acetyl-L-glutamate 5-semialdehyde. N-Acetyl-L-glutamate 5-semialdehyde + Orthophosphate + NADP+ <=> N-Acetyl-L-glutamate 5-phosphate + NADPH + H+ (R03443, EC 1.2.1.38). Catalysed by N-acetyl-gamma-glutamyl-phosphate reductase / acetylglutamate kinase: PFL1_04956.
4) N-Acetyl-L-glutamate 5-semialdehyde => N-Acetylornithine. N-Acetylornithine + 2-Oxoglutarate <=> N-Acetyl-L-glutamate 5-semialdehyde + L-Glutamate (R02283, EC 2.6.1.11). Catalysed by acetylornithine aminotransferase: PFL1_04734.
5) N-Acetylornithine => L-Ornithine. N-Acetylornithine + L-Glutamate <=> L-Ornithine + N-Acetyl-L-glutamate (R02282, EC 2.3.1.35). Catalysed by glutamate N-acetyltransferase / amino-acid N-acetyltransferase: PFL1_03848.

Lysine biosynthesis, 2-oxoglutarate => 2-oxoadipate (module M00433, complete in this genome)
1) 2-Oxoglutarate + Acetyl-CoA => (R)-2-Hydroxybutane-1,2,4-tricarboxylate. Acetyl-CoA + H2O + 2-Oxoglutarate <=> (R)-2-Hydroxybutane-1,2,4-tricarboxylate + CoA (R00271, EC 2.3.3.14). Catalysed by homocitrate synthase: PFL1_06052.
2) (R)-2-Hydroxybutane-1,2,4-tricarboxylate => (Z)-But-1-ene-1,2,4-tricarboxylate. (R)-2-Hydroxybutane-1,2,4-tricarboxylate <=> (Z)-But-1-ene-1,2,4-tricarboxylate + H2O (R03444, EC 4.2.1.-). Catalysed by homoaconitase: PFL1_03872.
3) (Z)-But-1-ene-1,2,4-tricarboxylate => Homoisocitrate. Homoisocitrate <=> (Z)-But-1-ene-1,2,4-tricarboxylate + H2O (R04371, EC 4.2.1.36). Catalysed by homoaconitate hydratase: PFL1_04410.
4) Homoisocitrate => 2-Oxoadipate. Homoisocitrate + NAD+ <=> 2-Oxoadipate + CO2 + NADH + H+ (R01934, EC 1.1.1.87). Catalysed by homoisocitrate dehydrogenase: PFL1_04288.

Leucine biosynthesis, 2-oxoisovalerate => 2-oxoisocaproate (module M00432, complete in this genome)
1) 3-Methyl-2-oxobutanoic acid + Acetyl-CoA => alpha-Isopropylmalate. alpha-Isopropylmalate + CoA <=> Acetyl-CoA + 3-Methyl-2-oxobutanoic acid + H2O (R01213, EC 2.3.3.13). Catalysed by 2-isopropylmalate synthase: PFL1_06734.
2) alpha-Isopropylmalate => (2R,3S)-3-Isopropylmalate. alpha-Isopropylmalate <=> 2-Isopropylmaleate + H2O (R03968, EC 4.2.1.33). Catalysed by 3-isopropylmalate dehydratase: PFL1_06208. Then: (2R,3S)-3-Isopropylmalate <=> 2-Isopropylmaleate + H2O (R04001, EC 4.2.1.33). Catalysed by 3-isopropylmalate dehydratase: PFL1_06208.
3) (2R,3S)-3-Isopropylmalate => 4-Methyl-2-oxopentanoate. (2R,3S)-3-Isopropylmalate + NAD+ <=> (2S)-2-Isopropyl-3-oxosuccinate + NADH + H+ (R04426, EC 1.1.1.85). Catalysed by 3-isopropylmalate dehydrogenase: PFL1_04201. Then: 4-Methyl-2-oxopentanoate + CO2 <=> (2S)-2-Isopropyl-3-oxosuccinate (R01652). Non-enzymatic.

Further reactions
D-erythro-3-Methylmalate => 2-Oxobutanoate. 2-Oxobutanoate + CO2 + NADH + H+ <=> D-erythro-3-Methylmalate + NAD+ (R00994, EC 1.1.1.85). Catalysed by 3-isopropylmalate dehydrogenase: PFL1_04201.
L-Aspartate => 4-Phospho-L-aspartate. ATP + L-Aspartate <=> ADP + 4-Phospho-L-aspartate (R00480, EC 2.7.2.4). Catalysed by aspartate kinase: PFL1_02846.
4-Phospho-L-aspartate => L-Aspartate 4-semialdehyde. L-Aspartate 4-semialdehyde + Orthophosphate + NADP+ <=> 4-Phospho-L-aspartate + NADPH + H+ (R02291, EC 1.2.1.11). Catalysed by aspartate-semialdehyde dehydrogenase: PFL1_02754.
2-Oxoglutarate <=> L-Glutamate. L-Alanine + 2-Oxoglutarate <=> Pyruvate + L-Glutamate (R00258, EC 2.6.1.2). Catalysed by alanine transaminase: PFL1_01174.
Links 2-Oxoglutarate + L-Phenylalanine and L-Glutamate + Phenylpyruvate. L-Phenylalanine + 2-Oxoglutarate <=> Phenylpyruvate + L-Glutamate (R00694, EC 2.6.1.1). Catalysed by aspartate aminotransferase, cytoplasmic: PFL1_01419, PFL1_03508; aspartate aminotransferase, mitochondrial: PFL1_03411.
Links 2-Oxoglutarate + L-Tyrosine and L-Glutamate + 3-(4-Hydroxyphenyl)pyruvate. L-Tyrosine + 2-Oxoglutarate <=> 3-(4-Hydroxyphenyl)pyruvate + L-Glutamate (R00734, EC 2.6.1.1). Catalysed by aspartate aminotransferase, cytoplasmic: PFL1_01419, PFL1_03508; aspartate aminotransferase, mitochondrial: PFL1_03411.
2-Oxoglutarate => Succinyl-CoA. 2-Oxoglutarate + CoA + NAD+ <=> Succinyl-CoA + CO2 + NADH + H+ (R08549, EC 1.2.1.105). Catalysed by 2-oxoglutarate dehydrogenase E1 component: PFL1_05771; dihydrolipoyl dehydrogenase: PFL1_01705; 2-oxoglutarate dehydrogenase E2 component (dihydrolipoamide succinyltransferase): PFL1_05902.
Homoisocitrate => Oxaloglutarate. Homoisocitrate + NAD+ <=> Oxaloglutarate + NADH + H+ (R04862, EC 1.1.1.87). Catalysed by homoisocitrate dehydrogenase: PFL1_04288.
Oxaloglutarate => 2-Oxoadipate. Oxaloglutarate <=> 2-Oxoadipate + CO2 (R01936, EC 1.1.1.87). Catalysed by homoisocitrate dehydrogenase: PFL1_04288.
2-Oxoadipate => Glutaryl-CoA. 2-Oxoadipate + CoA + NAD+ <=> Glutaryl-CoA + CO2 + NADH + H+ (R01933, EC 1.2.1.-). Catalysed by dihydrolipoyl dehydrogenase: PFL1_01705; 2-oxoglutarate dehydrogenase E2 component (dihydrolipoamide succinyltransferase): PFL1_05902.
Pyruvate => Acetyl-CoA. Pyruvate + CoA + NAD+ <=> Acetyl-CoA + CO2 + NADH + H+ (R00209, EC 1.2.1.104). Catalysed by pyruvate dehydrogenase E1 component subunit alpha: PFL1_06451; pyruvate dehydrogenase E1 component subunit beta: PFL1_01918; dihydrolipoyl dehydrogenase: PFL1_01705; pyruvate dehydrogenase E2 component (dihydrolipoyllysine-residue acetyltransferase): PFL1_03410.
3-Methyl-2-oxobutanoic acid => 2-Methylpropanoyl-CoA. 3-Methyl-2-oxobutanoic acid + CoA + NAD+ <=> 2-Methylpropanoyl-CoA + CO2 + NADH + H+ (R01210, EC 1.2.1.25). Catalysed by 2-oxoisovalerate dehydrogenase E1 component subunit alpha: PFL1_04852; 2-oxoisovalerate dehydrogenase E1 component subunit beta: PFL1_03906; dihydrolipoyl dehydrogenase: PFL1_01705; 2-oxoisovalerate dehydrogenase E2 component (dihydrolipoyl transacylase): PFL1_05506.
2-Oxobutanoate <=> (S)-2-Aminobutanoate. (S)-2-Aminobutanoate + 2-Oxoglutarate <=> 2-Oxobutanoate + L-Glutamate (R10991, EC 2.6.1.42). Catalysed by branched-chain amino acid aminotransferase: PFL1_00337, PFL1_04004, PFL1_05171.
(S)-3-Methyl-2-oxopentanoic acid => (S)-2-Methylbutanoyl-CoA. (S)-3-Methyl-2-oxopentanoic acid + CoA + NAD+ <=> (S)-2-Methylbutanoyl-CoA + CO2 + NADH + H+ (R03171, EC 1.2.1.25). Catalysed by 2-oxoisovalerate dehydrogenase E1 component subunit alpha: PFL1_04852; 2-oxoisovalerate dehydrogenase E1 component subunit beta: PFL1_03906; dihydrolipoyl dehydrogenase: PFL1_01705; 2-oxoisovalerate dehydrogenase E2 component (dihydrolipoyl transacylase): PFL1_05506.
Oxaloacetate <=> L-Aspartate. L-Aspartate + 2-Oxoglutarate <=> Oxaloacetate + L-Glutamate (R00355, EC 2.6.1.1). Catalysed by aspartate aminotransferase, cytoplasmic: PFL1_01419, PFL1_03508; aspartate aminotransferase, mitochondrial: PFL1_03411.
alpha-Isopropylmalate => (2R,3S)-3-Isopropylmalate. (2R,3S)-3-Isopropylmalate <=> alpha-Isopropylmalate (R10170, EC 4.2.1.33). Catalysed by 3-isopropylmalate dehydratase: PFL1_06208.
(2R,3S)-3-Isopropylmalate => 4-Methyl-2-oxopentanoate. (2R,3S)-3-Isopropylmalate + NAD+ <=> 4-Methyl-2-oxopentanoate + CO2 + NADH + H+ (R10052, EC 1.1.1.85). Catalysed by 3-isopropylmalate dehydrogenase: PFL1_04201.
4-Methyl-2-oxopentanoate <=> L-Leucine. L-Leucine + 2-Oxoglutarate <=> 4-Methyl-2-oxopentanoate + L-Glutamate (R01090, EC 2.6.1.42). Catalysed by branched-chain amino acid aminotransferase: PFL1_00337, PFL1_04004, PFL1_05171.
4-Methyl-2-oxopentanoate => 3-Methylbutanoyl-CoA. 4-Methyl-2-oxopentanoate + CoA + NAD+ <=> 3-Methylbutanoyl-CoA + CO2 + NADH + H+ (R01651, EC 1.2.1.25). Catalysed by 2-oxoisovalerate dehydrogenase E1 component subunit alpha: PFL1_04852; 2-oxoisovalerate dehydrogenase E1 component subunit beta: PFL1_03906; dihydrolipoyl dehydrogenase: PFL1_01705; 2-oxoisovalerate dehydrogenase E2 component (dihydrolipoyl transacylase): PFL1_05506.
L-Alanine <=> Pyruvate. L-Alanine + Glyoxylate <=> Pyruvate + Glycine (R00369, EC 2.6.1.44). Catalysed by alanine-glyoxylate transaminase / serine-glyoxylate transaminase / serine-pyruvate transaminase: PFL1_01917.
Links 2-Oxo-5-methylthiopentanoic acid and Homomethionine. 2-Oxo-5-methylthiopentanoic acid + L-Amino acid <=> Homomethionine + 2-Oxo acid (R08622, EC 2.6.1.-). Catalysed by branched-chain amino acid aminotransferase: PFL1_00337, PFL1_04004, PFL1_05171.
Links 2-Oxo-6-methylthiohexanoic acid and Dihomomethionine. 2-Oxo-6-methylthiohexanoic acid + L-Amino acid <=> Dihomomethionine + 2-Oxo acid (R08626, EC 2.6.1.-). Catalysed by branched-chain amino acid aminotransferase: PFL1_00337, PFL1_04004, PFL1_05171.

Modules complete in this genome
Valine/isoleucine biosynthesis, pyruvate => valine / 2-oxobutanoate => isoleucine (M00019)
Ornithine biosynthesis, glutamate => ornithine (M00028)
Citrate cycle, first carbon oxidation, oxaloacetate => 2-oxoglutarate (M00010)
Citrate cycle, second carbon oxidation, 2-oxoglutarate => oxaloacetate (M00011)
Lysine biosynthesis, 2-oxoglutarate => 2-oxoadipate (M00433)
Leucine biosynthesis, 2-oxoisovalerate => 2-oxoisocaproate (M00432)
Pyruvate oxidation, pyruvate => acetyl-CoA (M00307)
